Aromatic Compounds Degradation, B Ketoadipate pathway in an organism or community that the file does not name
Subsystem of SRR9220210.asm1 (Gibbons-Lab/2021_microbiome_course_data), a genome-scale metabolic model of an organism or community that the file does not name. It holds 5 reactions and 1 gene.
The model file names no subsystems; reactions are grouped by the subsystem or pathway that their identifiers have in BiGG, VMH, KEGG or MetaCyc, so a group may be only a fragment of its pathway.

1. Protocatechuate 3 4 dioxygenase (PCADYOX), EC 1.13.11.3
   3,4-Dihydroxybenzoate + O2 -> Cis,cis-Butadiene-1,2,4-tricarboxylate + 2 H+  (cytosol)
   Rhea 10084, 10085; KEGG R01631; MetaNetX MNXR102399

2. 3 carboxy cis cis muconate cycloisomerase (MUCCY_kt), EC 5.5.1.2
   Cis,cis-Butadiene-1,2,4-tricarboxylate + H+ -> 4-Carboxymuconolactone  (cytosol)
   Rhea 23656, 23657; KEGG R03307; MetaNetX MNXR101765

3. 4-CARBOXYMUCONOLACTONE-DECARBOXYLASE-RXN (4CMLCL_kt), EC 4.1.1.44
   4-Carboxymuconolactone + H+ -> 5-Oxo-4,5-dihydrofuran-2-acetate + CO2  (cytosol)
   Genes: k141_192_6
   KEGG R03470; MetaNetX MNXR94999

4. 3-oxoadipate enol-lactone hydrolase (OXOAEL), EC 3.1.1.24
   5-Oxo-4,5-dihydrofuran-2-acetate + H2O -> 3-Oxoadipate + H+  (cytosol)
   Rhea 10184, 10185; KEGG R02991; MetaNetX MNXR102247

5. 3-oxoadipate CoA-transferase (3OADPCOAT), EC 2.8.3.6
   3-Oxoadipate + Succinyl-CoA -> 3-Oxoadipyl-CoA + Succinate  (cytosol)
   Rhea 12048, 12049; KEGG R02990; MetaNetX MNXR94940